One subsystem of 2035835.0 (lanl/friendlyNets), a genome-scale metabolic model of Geodermatophilus chilensis: 10 reactions and 10 genes.
The model file names no subsystems; reactions are grouped by the subsystem or pathway that their identifiers have in BiGG, VMH, KEGG or MetaCyc, so a group may be only a fragment of its pathway.

1. UDP-N-acetylmuramate:NADP+ oxidoreductase, EC 1.1.1.158, 1.3.1.98
   NADP + UDP-MurNAc <=> UDP-N-acetylglucosamine enolpyruvate + NADPH + H+  (cytosol)
   Genes: WP_100500100.1

2. Acetyl-CoA:D-glucosamine-1-phosphate N-acetyltransferase, EC 2.3.1.157
   D-Glucosamine1-phosphate + Acetyl-CoA => N-Acetyl-D-glucosamine1-phosphate + CoA + H+  (cytosol)
   Genes: WP_100500512.1 and WP_100500512.1

3. UTP:N-acetyl-alpha-D-glucosamine-1-phosphate uridylyltransferase, EC 2.7.7.23
   UTP + N-Acetyl-D-glucosamine1-phosphate => PPi + UDP-N-acetylglucosamine  (cytosol)
   Genes: WP_100500512.1 and WP_100500512.1

4. UDP-N-acetyl-D-glucosamine 2-epimerase, EC 3.2.1.183, 5.1.3.14
   H2O + UDP-N-acetylglucosamine => UDP + N-Acetyl-D-mannosamine  (cytosol)
   Genes: WP_100497662.1 or WP_100500732.1

5. N-Acetylneuraminate pyruvate-lyase (N-acetyl-D-mannosamine-forming), EC 2.7.1.59, 4.1.3.3, 4.2.1.66
   Neu5Ac <=> N-Acetyl-D-mannosamine + Pyruvate  (cytosol)
   Genes: WP_100499223.1

6. phosphoenolpyruvate:N-acetyl-D-mannosamine C-(1-carboxyvinyl)transferase (phosphate-hydrolysing, 2-carboxy-2-oxoethyl-forming), EC 2.5.1.56, 4.1.3.19
   H2O + Phosphoenolpyruvate + N-Acetyl-D-mannosamine => Phosphate + Neu5Ac  (cytosol)
   Genes: WP_100497661.1

7. UDP-N-acetyl-D-glucosamine 2-epimerase, EC 5.1.3.14
   UDP-N-acetylglucosamine <=> UDP-N-acetyl-D-mannosamine  (cytosol)
   Genes: WP_100497662.1 or WP_100500732.1

8. Phosphoenolpyruvate:UDP-N-acetyl-D-glucosamine 1-carboxyvinyl-transferase, EC 2.5.1.7
   UDP-N-acetylglucosamine + Phosphoenolpyruvate => Phosphate + UDP-N-acetylglucosamine enolpyruvate  (cytosol)
   Genes: WP_100498279.1 or WP_232807185.1

9. UDP-N-acetyl-D-glucosamine 4-epimerase, EC 5.1.3.2, 5.1.3.7
   UDP-N-acetylglucosamine => UDP-N-acetyl-D-galactosamine  (cytosol)

10. D-Glucosamine 1-phosphate 1,6-phosphomutase, EC 5.4.2.10
   D-Glucosamine1-phosphate <=> D-Glucosamine phosphate  (cytosol)
   Genes: WP_100497359.1 or WP_100501385.1

Subsystem: Amino sugar and nucleotide sugar metabolism